Cofactor and Prosthetic Group Biosynthesis in an organism that the file does not name
Subsystem of Halo-GEM_v1 (Halo-GEM), a genome-scale metabolic model of an organism that the file does not name. It holds 152 reactions and 129 genes.

reaction | equation | compartment | EC | gene rule | PMID
Glutathione oxidoreductase | NADPH + glutathione disulfide + H+ <-> 2 glutathione + NADP+ | cytosol | 1.8.1.7 | TD01GL001861 | -
Glutathione hydralase (periplasmic) | glutathione + H2O -> L-cysteinylglycine + L-glutamate | cytosol | 3.4.19.-, 3.4.19.13 | TD01GL000328 | -
O-Phospho-4-hydroxy-L-threonine:2-oxoglutarate aminotransferase | (3R)-3-hydroxy-2-oxo-4 phosphooxybutanoate + L-glutamate <-> 2-oxoglutarate + 4-phosphooxy-L-threonine | cytosol | 2.6.1.52 | TD01GL002006 | -
Pyridoxine 5'-phosphate synthase | 4-phosphooxy-L-threonine + 1-deoxy-D-xylulose 5-phosphate + NAD+ -> CO2 + NADH + H+ + pyridoxine 5'-phosphate + phosphate + 2 H2O | cytosol | - | TD01GL002225 and TD01GL002914 | -
Pyridoxine 5'-phosphate oxidase | oxygen + pyridoxine 5'-phosphate -> hydrogen peroxide + pyridoxal 5'-phosphate | cytosol | 1.4.3.5 | TD01GL001830 | -
D-alanine transaminase | D-alanine + pyridoxal 5'-phosphate -> pyridoxamine 5'-phosphate + pyruvate | cytosol | - | TD01GL002593 or TD01GL000423 or TD01GL000854 | -
Pyridoxamine 5'-phosphate oxidase | oxygen + pyridoxamine 5'-phosphate + H2O -> ammonium + hydrogen peroxide + pyridoxal 5'-phosphate | cytosol | 1.4.3.5 | TD01GL001830 | -
Alanine transaminase | L-alanine + pyridoxal 5'-phosphate -> pyridoxamine 5'-phosphate + pyruvate | cytosol | - | TD01GL002593 or TD01GL000854 | -
1-deoxy-D-xylulose 5-phosphate synthase | D-glyceraldehyde 3-phosphate + H+ + pyruvate -> CO2 + 1-deoxy-D-xylulose 5-phosphate | cytosol | 2.2.1.7 | TD01GL003632 | -
1-deoxy-D-xylulose reductoisomerase | 1-deoxy-D-xylulose 5-phosphate + NADPH + H+ -> 2-C-methyl-D-erythritol 4-phosphate + NADP+ | cytosol | 1.1.1.267 | TD01GL000529 | -
2-C-methyl-D-erythritol 4-phosphate cytidylyltransferase | 2-C-methyl-D-erythritol 4-phosphate + CTP + H+ -> 4-(cytidine 5'-diphospho)-2-C-methyl-D-erythritol + diphosphate | cytosol | 2.7.7.60 | TD01GL002930 | -
4-(cytidine 5'-diphospho)-2-C-methyl-D-erythritol kinase | 4-(cytidine 5'-diphospho)-2-C-methyl-D-erythritol + ATP -> 2-phospho-4-(cytidine 5'-diphospho)-2-C-methyl-D-erythritol + ADP + H+ | cytosol | 2.7.1.148 | TD01GL001185 | -
2-C-methyl-D-erythritol 2,4-cyclodiphosphate synthase | 2-phospho-4-(cytidine 5'-diphospho)-2-C-methyl-D-erythritol -> 2-C-methyl-D-erythritol-2,4-cyclodiphosphate + CMP | cytosol | 4.6.1.12 | TD01GL002929 | -
Thiazole phosphate synthesis | ATP + 2-iminoacetate + 1-deoxy-D-xylulose 5-phosphate + NADPH + H+ + IscS with bound sulfur -> AMP + CO2 + NADP+ + diphosphate + 4-methyl-5-(2-phosphooxyethyl)thiazole + 2 H2O + IscS sulfur acceptor protein | cytosol | - | - | -
ISC Cysteine desulfuration | L-cysteine + IscS sulfur acceptor protein -> L-alanine + IscS with bound sulfur | cytosol | - | TD01GL000663 | -
8-amino-7-oxononanoate synthase | L-alanine + 7-Hydroxy-7-oxoheptanoyl-[acyl-carrier protein] -> 8-amino-7-oxononanoate + Acyl carrier protein + CO2 | cytosol | 2.3.1.47 | TD01GL000626 | -
Adenosylmethionine-8-amino-7-oxononanoate transaminase | 8-amino-7-oxononanoate + S-Adenosyl-L-methionine <-> 7,8-diaminopelargonate + S-adenosyl-4-methylsulfanyl-2-oxobutanoate | cytosol | 2.6.1.62 | TD01GL000622 | -
Dethiobiotin synthase | ATP + CO2 + 7,8-diaminopelargonate -> ADP + dethiobiotin + 3 H+ + phosphate | cytosol | 6.3.3.3 | TD01GL000623 | -
Biotin synthase | [2Fe-2S] iron-sulfur cluster + dethiobiotin + S-Adenosyl-L-methionine -> [2Fe-1S] desulfurated iron-sulfur cluster + biotin + 5'-deoxyadenosine + L-methionine + H+ | cytosol | - | TD01GL000627 | -
SUF [2Fe-2S] regeneration | [2Fe-1S] desulfurated iron-sulfur cluster + ATP + H2O + SufBCD scaffold complex + SufSE with bound sulfur -> ADP + 5 H+ + phosphate + SufBCD with bound [2Fe-2S] cluster + SufSE sulfur acceptor complex | cytosol | - | TD01GL001336 and TD01GL001337 and TD01GL001338 and TD01GL001339 and TD01GL001844 | -
SUF [2Fe-2S] Synthesis II | ATP + FADH2 + 2 Fe2+ + H2O + SufBCD with bound [2Fe-2S] cluster + 2 SufSE with bound sulfur -> ADP + FAD + 7 H+ + phosphate + SufBCD with two bound [2Fe-2S] clusters + 2 SufSE sulfur acceptor complex | cytosol | - | TD01GL001336 and TD01GL001337 and TD01GL001338 and TD01GL001339 and TD01GL001844 | -
SUF [4Fe-4S] Reduction | FADH2 + 2 H+ + SufBCD with two bound [2Fe-2S] clusters -> FAD + SufBCD with bound [4Fe-4S] cluster | cytosol | - | TD01GL001336 and TD01GL001337 and TD01GL001338 | -
SUF [4Fe-4S] Transfer | 4 H+ + SufBCD with bound [4Fe-4S] cluster -> [4Fe-4S] iron-sulfur cluster + SufBCD scaffold complex | cytosol | - | TD01GL000662 and TD01GL001336 and TD01GL001337 and TD01GL001338 | -
Lipoate synthase | [4Fe-4S] iron-sulfur cluster + NAD+ + H+ + 2 S-Adenosyl-L-methionine + Octanoate (protein bound) -> [2Fe-2S] iron-sulfur cluster + 2 5'-deoxyadenosine + 2 Fe2+ + 2 L-methionine + NADH + Lipoate (protein bound) | cytosol | - | TD01GL001570 | -
5'-deoxyadenosine nuclosidase | 5'-deoxyadenosine + H2O -> adenine + 5'-deoxyribose | cytosol | - | TD01GL001901 | -
Sirohydrochlorin ferrochelatase | Fe2+ + sirohydrochlorin -> 3 H+ + siroheme | cytosol | 4.99.1.4 | TD01GL000883 or TD01GL001649 | -
Ferrochelatase | Fe2+ + protoporphyrin IX -> ferroheme b + 2 H+ | cytosol | 4.99.1.1 | TD01GL002646 | -
Heme O synthase | (2E,6E)-farnesyl diphosphate + ferroheme b + H2O -> ferroheme o + diphosphate | cytosol | 2.5.1.- | TD01GL000934 or TD01GL001723 | -
SUF [2Fe-2S] Synthesis | ATP + FADH2 + 2 Fe2+ + H2O + SufBCD scaffold complex + 2 SufSE with bound sulfur -> ADP + FAD + 7 H+ + phosphate + SufBCD with bound [2Fe-2S] cluster + 2 SufSE sulfur acceptor complex | cytosol | - | TD01GL001336 and TD01GL001337 and TD01GL001338 and TD01GL001339 and TD01GL001844 | -
SUF [2Fe-2S] Transfer | 4 H+ + SufBCD with bound [2Fe-2S] cluster -> [2Fe-2S] iron-sulfur cluster + SufBCD scaffold complex | cytosol | - | TD01GL000662 and TD01GL001336 and TD01GL001337 and TD01GL001338 | -
SUF Cysteine desulfuration | L-cysteine + SufSE sulfur acceptor complex -> L-alanine + SufSE with bound sulfur | cytosol | - | TD01GL001339 and TD01GL001844 | -
Pyridoxal 5-phosphate phosphatase | pyridoxal 5'-phosphate + H2O -> pyridoxal + phosphate | cytosol | 3.1.3.74 | TD01GL001075 | -
Gamma-glutamylcysteine synthetase | ATP + L-cysteine + L-glutamate -> ADP + gamma-L-glutamyl-L-cysteine + H+ + phosphate | cytosol | 6.3.2.2 | TD01GL002556 | -
Glutathione synthetase | ATP + glycine + gamma-L-glutamyl-L-cysteine -> ADP + glutathione + H+ + phosphate | cytosol | 6.3.2.3 | TD01GL000036 | -
Dihydrofolate synthase | 7,8-dihydropteroate + ATP + L-glutamate -> ADP + 7,8-dihydrofolate monoglutamate + H+ + phosphate | cytosol | 6.3.2.12, 6.3.2.17 | TD01GL001637 | -
Dihydrofolate reductase | 7,8-dihydrofolate monoglutamate + NADPH + H+ <-> NADP+ + Tetrahydrofolate | cytosol | 1.5.1.3 | TD01GL002539 | -
3,4-Dihydroxy-2-butanone-4-phosphate synthase | D-ribulose 5-phosphate -> formate + H+ + 3,4-dihydroxy-2-butanone 4-phosphate | cytosol | 4.1.99.12 | TD01GL002573 | -
Riboflavin synthase | 5-amino-6-(D-ribitylamino)uracil + 3,4-dihydroxy-2-butanone 4-phosphate -> 6,7-dimethyl-8-(1-D-ribityl)lumazine + phosphate + 2 H2O | cytosol | 2.5.1.78, 2.5.1.9 | TD01GL002572 | -
Riboflavin synthase | 2 6,7-dimethyl-8-(1-D-ribityl)lumazine -> 5-amino-6-(D-ribitylamino)uracil + riboflavin | cytosol | 2.5.1.9 | TD01GL001664 | -
Riboflavin kinase | ATP + riboflavin -> ADP + FMN + H+ | cytosol | 2.7.1.26 | TD01GL003251 | -
FMN adenylyltransferase | ATP + FMN + H+ -> FAD + diphosphate | cytosol | 2.7.7.2 | TD01GL003251 | -
Acid phosphatase (FMN) | FMN + H2O -> phosphate + riboflavin | cytosol | - | TD01GL003699 | -
Flavin reductase (NAD) | NADH + H+ + riboflavin -> Reduced riboflavin + NAD+ | cytosol | 1.5.1.36, 1.5.1.41 | TD01GL000544 | -
Flavin reductase | NADPH + H+ + riboflavin -> Reduced riboflavin + NADP+ | cytosol | 1.5.1.30, 1.5.1.41 | TD01GL000544 | -
FMN reductase | FMN + NADH + H+ -> FMNH2 + NAD+ | cytosol | 1.5.1.-, 1.5.1.36, 1.5.1.39, 1.5.1.41, 1.5.1.42 | TD01GL000544 | -
FMN reductase | FMN + NADPH + H+ -> FMNH2 + NADP+ | cytosol | 1.5.1.-, 1.5.1.38, 1.5.1.39 | TD01GL000544 or TD01GL002739 | -
1-Deoxy-D-xylulose kinase | ATP + 1-deoxy-D-xylulose -> ADP + 1-deoxy-D-xylulose 5-phosphate + H+ | cytosol | 2.7.1.- | TD01GL001034 | -
NAD diphosphatase | NAD+ + H2O -> AMP + beta-nicotinamide D-ribonucleotide + 2 H+ | cytosol | 3.6.1.22, 3.6.1.9 | TD01GL000760 or TD01GL001773 | -
Nicotinamide-nucleotide adenylyltransferase | ATP + beta-nicotinamide D-ribonucleotide + H+ -> NAD+ + diphosphate | cytosol | 2.7.7.1, 2.7.7.18 | TD01GL001560 or TD01GL001887 | -
Nicotinamide-nucleotide amidase | beta-nicotinamide D-ribonucleotide + H2O -> ammonium + beta-nicotinate D-ribonucleotide | cytosol | 3.5.1.42 | TD01GL000737 | -
Nicotinate-nucleotide dimethylbenzimidazole phosphoribosyltransferase | 5,6-dimethylbenzimidazole + beta-nicotinate D-ribonucleotide -> N1-(5-Phospho-alpha-D-ribosyl)-5,6-dimethylbenzimidazole + nicotinate + H+ | cytosol | 2.4.2.21 | TD01GL001445 | -
Hydroxymethylpyrimidine kinase (ATP) | ATP + 4-amino-2-methyl-5-pyrimidinemethanol -> ADP + 4-amino-2-methyl-5-(phosphooxymethyl)pyrimidine + H+ | cytosol | 2.7.1.49 | TD01GL000220 or TD01GL003798 or TD01GL003691 or TD01GL000948 | -
Phosphomethylpyrimidine kinase | 4-amino-2-methyl-5-(phosphooxymethyl)pyrimidine + ATP -> ADP + 4-amino-2-methyl-5-(diphosphooxymethyl)pyrimidine | cytosol | 2.7.4.7 | TD01GL000220 or TD01GL003798 or TD01GL003691 or TD01GL000948 | -
Glutamyl-tRNA reductase | NADPH + H+ + L-Glutamyl-tRNA(Glu) -> GLT-tRNAs + (S)-4-amino-5-oxopentanoate + NADP+ | cytosol | 1.2.1.70 | TD01GL001188 | -
Glutamate-1-semialdehyde aminotransferase | (S)-4-amino-5-oxopentanoate <-> 5-aminolevulinate | cytosol | 5.4.3.8 | TD01GL003799 | -
Porphobilinogen synthase | 2 5-aminolevulinate -> porphobilinogen + H+ + 2 H2O | cytosol | 4.2.1.24 | TD01GL003121 | -
Hydroxymethylbilane synthase | 4 porphobilinogen + H2O -> 4 ammonium + preuroporphyrinogen | cytosol | 2.5.1.61, 4.3.1.8 | TD01GL003707 | -
Uroporphyrinogen-III synthase | preuroporphyrinogen -> uroporphyrinogen-III + H2O | cytosol | 4.2.1.75 | TD01GL003708 | -
Uroporphyrinogen methyltransferase | 2 S-Adenosyl-L-methionine + uroporphyrinogen-III -> 2 S-adenosyl-L-homocysteine + precorrin-2 + H+ | cytosol | 2.1.1.107 | TD01GL000883 or TD01GL001649 | -
Sirohydrochlorin dehydrogenase (NAD) | precorrin-2 + NAD+ -> NADH + H+ + sirohydrochlorin | cytosol | 1.3.1.76 | TD01GL000883 or TD01GL001649 | -
Uroporphyrinogen decarboxylase (uroporphyrinogen III) | 4 H+ + uroporphyrinogen-III -> 4 CO2 + coproporphyrinogen III | cytosol | 4.1.1.37 | TD01GL003637 | -
Coproporphyrinogen oxidase (O2 required) | coproporphyrinogen III + oxygen + 2 H+ -> 2 CO2 + protoporphyrinogen IX + 2 H2O | cytosol | 1.3.3.3 | TD01GL000640 | -
Oxygen Independent coproporphyrinogen-III oxidase | coproporphyrinogen III + 2 S-Adenosyl-L-methionine -> 2 CO2 + 2 5'-deoxyadenosine + 2 L-methionine + protoporphyrinogen IX | cytosol | 1.3.98.3, 1.3.99.22 | TD01GL003810 or TD01GL003044 | -
NAD kinase | ATP + NAD+ -> ADP + NADP+ + H+ | cytosol | 2.7.1.23 | TD01GL001357 | -
GTP cyclohydrolase II (25drapp) | GTP + 3 H2O -> 2,5-diamino-6-(5-phospho-D-ribosylamino)pyrimidin-4(3H)-one + formate + diphosphate + 2 H+ | cytosol | 3.5.4.25 | TD01GL003636 or TD01GL002573 or TD01GL000975 | -
Diaminohydroxyphosphoribosylaminopryrimidine deaminase (25drapp) | 2,5-diamino-6-(5-phospho-D-ribosylamino)pyrimidin-4(3H)-one + H+ + H2O -> ammonium + 5-amino-6-(5-phospho-D-ribosylamino)uracil | cytosol | 3.5.4.26 | TD01GL002574 | -
5-amino-6-(5-phosphoribosylamino)uracil reductase | 5-amino-6-(5-phospho-D-ribosylamino)uracil + NADPH + H+ -> 5-amino-6-(5-phospho-D-ribitylamino)uracil + NADP+ | cytosol | 1.1.1.193 | TD01GL002574 | -
Pyrimidine phosphatase | 5-amino-6-(5-phospho-D-ribitylamino)uracil + H2O -> 5-amino-6-(D-ribitylamino)uracil + phosphate | cytosol | 3.1.3.-, 3.1.3.104 | TD01GL003699 | -
FAD reductase | FAD + NADH + H+ -> FADH2 + NAD+ | cytosol | 1.5.1.36, 1.5.1.37, 1.5.1.45 | TD01GL000544 | -
Fe(III) reduction | FADH2 + 2 Fe3+ -> FAD + 2 Fe2+ + 2 H+ | cytosol | - | TD01GL000544 | -
GDP diphosphokinase | ATP + GDP -> AMP + ppGpp + H+ | cytosol | 2.7.6.5 | TD01GL003751 or TD01GL002220 | -
Guanosine-3',5'-bis(diphosphate) 3'-diphosphatase | ppGpp + H2O -> GDP + diphosphate | cytosol | 3.1.7.2 | TD01GL003751 | -
GTP diphosphokinase | ATP + GTP -> AMP + pppGpp + H+ | cytosol | 2.7.6.5 | TD01GL002220 | -
Guanosine 3'-diphosphate 5'-triphosphate 3'-diphosphatase | pppGpp + H2O -> GTP + diphosphate | cytosol | 3.1.7.2 | TD01GL003751 | -
Hydroxyethylthiazole kinase | ATP + 5-(2-hydroxyethyl)-4-methylthiazole -> ADP + H+ + 4-methyl-5-(2-phosphooxyethyl)thiazole | cytosol | 2.7.1.50 | TD01GL000221 | -
Acyl-carrier protein synthase | CoA + Apoprotein -> adenosine 3',5'-bisphosphate + Acyl carrier protein + H+ | cytosol | 2.7.8.7 | TD01GL002224 | -
4-amino-4-deoxychorismate synthase | chorismate + L-glutamine -> 4-amino-4-deoxychorismate + L-glutamate | cytosol | 2.6.1.85 | TD01GL001226 and TD01GL001246 | -
4-aminobenzoate synthase | 4-amino-4-deoxychorismate -> 4-aminobenzoate + H+ + pyruvate | cytosol | 4.1.3.38 | TD01GL002264 | -
Dihydropteroate synthase | (7,8-dihydropterin-6-yl)methyl diphosphate + 4-aminobenzoate -> 7,8-dihydropteroate + diphosphate | cytosol | 2.5.1.15 | TD01GL000356 | -
Chorismate pyruvate lyase | chorismate -> 4-Hydroxybenzoate + pyruvate | cytosol | 4.1.3.40 | TD01GL002264 | -
Hydroxybenzoate octaprenyltransferase | 4-Hydroxybenzoate + all-trans-octaprenyl diphosphate -> 3-octaprenyl-4-hydroxybenzoate + diphosphate | cytosol | 2.5.1.39 | TD01GL003740 | -
Octaprenyl-hydroxybenzoate decarboxylase | 3-octaprenyl-4-hydroxybenzoate + H+ -> 2-octaprenylphenol + CO2 | cytosol | 4.1.1.98 | TD01GL000543 | -
2-Octaprenylphenol hydroxylase (NADPH) | 2-octaprenylphenol + NADPH + oxygen + H+ -> 3-(all-trans-octaprenyl)benzene-1,2-diol + NADP+ + H2O | cytosol | - | TD01GL000027 | -
2-octaprenyl-6-hydroxyphenol methylase | 3-(all-trans-octaprenyl)benzene-1,2-diol + S-Adenosyl-L-methionine -> 2-methoxy-6-(all-trans-octaprenyl)phenol + S-adenosyl-L-homocysteine + H+ | cytosol | 2.1.1.222 | TD01GL001869 | -
2-octaprenyl-6-methoxyphenol hydroxylase (NADPH) | 2-methoxy-6-(all-trans-octaprenyl)phenol + NADPH + oxygen + H+ -> 2-Octaprenyl-6-methoxy-1,4-benzoquinol + NADP+ + H2O | cytosol | - | TD01GL000026 | -
2-Octaprenyl-6-methoxy-benzoquinol methylase | 2-Octaprenyl-6-methoxy-1,4-benzoquinol + S-Adenosyl-L-methionine -> 2-Octaprenyl-3-methyl-6-methoxy- 1,4-benzoquinol + S-adenosyl-L-homocysteine + H+ | cytosol | 2.1.1.201 | TD01GL003113 | -
2-Octaprenyl-3-methyl-6-methoxy-1,4-benzoquinol hydroxylase (NADPHl) | 2-Octaprenyl-3-methyl-6-methoxy- 1,4-benzoquinol + NADPH + oxygen + H+ -> NADP+ + 3-demethylubiquinol-8 + H2O | cytosol | - | TD01GL000706 | -
3-Dimethylubiquinonol 3-methyltransferase | 3-demethylubiquinol-8 + S-Adenosyl-L-methionine -> S-adenosyl-L-homocysteine + ubiquinol-8 + H+ | cytosol | 2.1.1.64 | TD01GL001869 | -
1-hydroxy-2-methyl-2-(E)-butenyl 4-diphosphate reductase (ipdp) | (E)-4-hydroxy-3-methylbut-2-en-1-yl diphosphate + NADH + H+ -> isopentenyl diphosphate + NAD+ + H2O | cytosol | 1.17.1.2 | TD01GL003246 | -
Geranyltranstransferase | isopentenyl diphosphate + geranyl diphosphate -> (2E,6E)-farnesyl diphosphate + diphosphate | cytosol | 2.5.1.10 | TD01GL003631 | -
Undecaprenyl diphosphate synthase | 8 isopentenyl diphosphate + (2E,6E)-farnesyl diphosphate -> Undecaprenyl diphosphate + 8 diphosphate | cytosol | 2.5.1.-, 2.5.1.31 | TD01GL000527 | -
Octaprenyl pyrophosphate synthase | 5 isopentenyl diphosphate + (2E,6E)-farnesyl diphosphate -> all-trans-octaprenyl diphosphate + 5 diphosphate | cytosol | 2.5.1.90 | TD01GL000296 | -
1,4-dihydroxy-2-naphthoate octaprenyltransferase | 1,4-dihydroxy-2-naphthoate + all-trans-octaprenyl diphosphate + H+ -> CO2 + demethylmenaquinol-8 + diphosphate | cytosol | 2.5.1.74 | TD01GL002100 | -
S-adenosylmethione:2-demthylmenaquinole methyltransferase (menaquinone 8) | demethylmenaquinol-8 + S-Adenosyl-L-methionine -> S-adenosyl-L-homocysteine + H+ + menaquinol-8 | cytosol | 2.1.1.163 | TD01GL003113 | -
Dimethylallyltranstransferase | dimethylallyl diphosphate + isopentenyl diphosphate -> geranyl diphosphate + diphosphate | cytosol | 2.5.1.1 | TD01GL003631 | -
1-hydroxy-2-methyl-2-(E)-butenyl 4-diphosphate reductase (dmpp) | (E)-4-hydroxy-3-methylbut-2-en-1-yl diphosphate + NADH + H+ -> dimethylallyl diphosphate + NAD+ + H2O | cytosol | 1.17.1.2 | TD01GL003246 | -
Aspartate 1-decarboxylase | L-aspartate + H+ -> beta-alanine + CO2 | cytosol | 4.1.1.11, 4.1.1.15 | TD01GL000368 | -
Pantothenate synthase | ATP + beta-alanine + (R)-pantoate -> AMP + (R)-pantothenate + diphosphate + H+ | cytosol | 6.3.2.1 | TD01GL000369 | -
Pantothenate kinase | ATP + (R)-pantothenate -> (R)-4'-phosphopantothenate + ADP + H+ | cytosol | 2.7.1.33 | - | -
Phosphopantothenate-cysteine ligase | (R)-4'-phosphopantothenate + CTP + L-cysteine -> CMP + diphosphate + H+ + (R)-4'-phosphopantothenoyl-L-cysteine | cytosol | 6.3.2.5 | TD01GL000506 | -
Phosphopantothenoylcysteine decarboxylase | H+ + (R)-4'-phosphopantothenoyl-L-cysteine -> CO2 + 4'-phosphopantetheine | cytosol | 4.1.1.36 | TD01GL000506 | -
Pantetheine-phosphate adenylyltransferase | ATP + 4'-phosphopantetheine + H+ -> 3'-dephospho-CoA + diphosphate | cytosol | 2.7.7.3 | TD01GL003142 | -
Dephospho-CoA kinase | ATP + 3'-dephospho-CoA -> ADP + CoA + H+ | cytosol | 2.7.1.24 | TD01GL001995 | -
Thiamine-phosphate kinase | ATP + thiamine phosphate -> ADP + thiamine diphosphate | cytosol | 2.7.4.16 | TD01GL002570 | -
3-methyl-2-oxobutanoate hydroxymethyltransferase | 3-methyl-2-oxobutanoate + 5-10-Methylenetetrahydrofolate + H2O -> 2-dehydropantoate + Tetrahydrofolate | cytosol | 2.1.2.11 | TD01GL000370 | -
2-dehydropantoate 2-reductase | 2-dehydropantoate + NADPH + H+ -> (R)-pantoate + NADP+ | cytosol | 1.1.1.169 | TD01GL003199 or TD01GL002191 | -
GTP cyclohydrolase I | GTP + H2O -> 7,8-dihydroneopterin 3'-triphosphate + formate + H+ | cytosol | 3.5.4.16 | TD01GL002049 | -
Dihydroneopterin triphosphate pyrophosphatase | 7,8-dihydroneopterin 3'-triphosphate + H2O -> Dihydroneopterin monophosphate + diphosphate + H+ | cytosol | 3.6.1.67 | - | -
Dihydroneopterin monophosphate dephosphorylase | Dihydroneopterin monophosphate + H2O -> Dihydroneopterin + phosphate | cytosol | 3.6.1.- | - | -
Dihydroneopterin epimerase | Dihydroneopterin <-> Dihydromonapterin | cytosol | - | TD01GL002908 | -
Dihydroneopterin aldolase reversible | Dihydroneopterin <-> 6-(hydroxymethyl)-7,8-dihydropterin + glycolaldehyde | cytosol | 4.1.2.25 | TD01GL002908 | -
6-hydroxymethyl-dihydropterin pyrophosphokinase | 6-(hydroxymethyl)-7,8-dihydropterin + ATP -> AMP + (7,8-dihydropterin-6-yl)methyl diphosphate + H+ | cytosol | 2.7.6.3 | TD01GL000371 | -
L-aspartate oxidase | L-aspartate + oxygen -> hydrogen peroxide + H+ + Iminoaspartate | cytosol | 1.4.3.16 | TD01GL001260 | -
Quinolinate synthase | glycerone phosphate + Iminoaspartate -> phosphate + quinolinate + 2 H2O | cytosol | 2.5.1.72 | TD01GL003092 | -
Nicotinate-nucleotide diphosphorylase (carboxylating) | 2 H+ + 5-phospho-alpha-D-ribose 1-diphosphate + quinolinate -> CO2 + beta-nicotinate D-ribonucleotide + diphosphate | cytosol | 2.4.2.19 | TD01GL003065 | -
L-aspartate oxidase | Menaquinone 8 + L-aspartate -> H+ + menaquinol-8 + Iminoaspartate | cytosol | - | TD01GL001260 | -
L-aspartate oxidase | L-aspartate + Ubiquinone-8 -> ubiquinol-8 + H+ + Iminoaspartate | cytosol | - | TD01GL001260 | -
L-aspartate oxidase | fumarate + L-aspartate -> H+ + succinate + Iminoaspartate | cytosol | 1.5.99.- | TD01GL001260 | -
Cob(I)alamin adenosyltransferase | ATP + Cbl + H+ <-> adenosylcobalamin + triphosphate | cytosol | 2.5.1.17 | TD01GL002370 | -
Cobinamide adenyltransferase | ATP + Cobinamide + H+ <-> adenosylcobinamide + triphosphate | cytosol | 2.5.1.17 | TD01GL001465 or TD01GL002370 | -
Formaldehyde dehydrogenase | NAD+ + S-(hydroxymethyl)glutathione <-> S-formylglutathione + NADH + H+ | cytosol | 1.1.1.-, 1.1.1.284 | TD01GL002898 | -
S-Formylglutathione hydralase | S-formylglutathione + H2O -> formate + glutathione + H+ | cytosol | 3.1.2.12 | TD01GL002897 | -
Erythrose 4-phosphate dehydrogenase | D-erythrose 4-phosphate + NAD+ + H2O <-> 4-phospho-D-erythronate + NADH + 2 H+ | cytosol | 1.2.1.72 | TD01GL001412 or TD01GL000050 | -
Erythronate 4-phosphate (4per) dehydrogenase | 4-phospho-D-erythronate + NAD+ <-> (3R)-3-hydroxy-2-oxo-4 phosphooxybutanoate + NADH + H+ | cytosol | 1.1.1.290 | TD01GL001125 | -
4-amino-2-methyl-5-phosphomethylpyrimidine synthetase | NAD+ + H2O + 5-amino-1-(5-phospho-D-ribosyl)imidazole -> 4-amino-2-methyl-5-(phosphooxymethyl)pyrimidine + 2 formate + NADH + 3 H+ | cytosol | - | TD01GL000947 | -
Malonyl-CoA methyltransferase | malonyl-CoA + S-Adenosyl-L-methionine -> S-adenosyl-L-homocysteine + Malonyl-CoA methyl ester | cytosol | - | TD01GL000624 | -
3-Oxo-glutaryl-[ACP] methyl ester synthase | Malonyl-CoA methyl ester + Malonyl-acyl-carrierprotein- + H+ -> CO2 + CoA + 3-Oxo-glutaryl-[acyl-carrier protein] methyl ester | cytosol | - | TD01GL001279 | -
3-Oxo-glutaryl-[ACP] methyl ester reductase | NADPH + H+ + 3-Oxo-glutaryl-[acyl-carrier protein] methyl ester -> 3-Hydroxyglutaryl-ACP-methyl-ester + NADP+ | cytosol | - | TD01GL002267 | -
3-Oxo-glutaryl-[ACP] methyl ester dehydratase | 3-Hydroxyglutaryl-ACP-methyl-ester -> Enoylglutaryl-ACP-methyl-esters + H2O | cytosol | 4.2.1.59 | TD01GL000534 | -
Enoylglutaryl-[ACP] methyl ester reductase | Enoylglutaryl-ACP-methyl-esters + NADPH + H+ -> Glutaryl-ACP-methyl-esters + NADP+ | cytosol | 1.3.1.10 | TD01GL002067 | -
3-Oxo-pimeloyl-[ACP] methyl ester synthase | Glutaryl-ACP-methyl-esters + Malonyl-acyl-carrierprotein- + H+ -> Acyl carrier protein + CO2 + 3-Oxo-pimeloyl-[acyl-carrier protein] methyl ester | cytosol | - | TD01GL000147 | -
3-Oxo-pimeloyl-[ACP] methyl ester reductase | NADPH + H+ + 3-Oxo-pimeloyl-[acyl-carrier protein] methyl ester -> 3-hydroxypimeloyl-ACP-methyl-esters + NADP+ | cytosol | - | TD01GL002267 | -
3-Oxo-pimeloyl-[ACP] methyl ester dehydratase | 3-hydroxypimeloyl-ACP-methyl-esters -> Enoylpimeloyl-ACP-methyl-esters + H2O | cytosol | 4.2.1.59 | TD01GL000534 | -
Enoylpimeloyl-[ACP] methyl ester reductase | Enoylpimeloyl-ACP-methyl-esters + NADPH + H+ -> NADP+ + O-[S-(6-methoxycarbonylhexanoyl)pantetheine-4'-phosphoryl]-L-serine(1-) residue | cytosol | 1.3.1.10 | TD01GL002067 | -
Pimeloyl-[ACP] methyl ester esterase | O-[S-(6-methoxycarbonylhexanoyl)pantetheine-4'-phosphoryl]-L-serine(1-) residue + H2O -> methanol + 7-Hydroxy-7-oxoheptanoyl-[acyl-carrier protein] | cytosol | 3.1.1.85 | TD01GL000625 | -
Tungsten pterin cofactor synthase | molybdopterin adenine dinucleotide + 2 H+ + Tungstate -> AMP + Cu2+ + H2O + Tungsten binding cofactor | cytosol | - | TD01GL003338 | -
Tungsten bispterin cofactor synthase | molybdopterin adenine dinucleotide + Tungsten binding cofactor -> AMP + Cu2+ + Tungsten bispterin cofactor | cytosol | - | TD01GL003338 | -
Tungsten bispterin guanine dinucleotide synthase (single GDP) | GTP + H+ + Tungsten bispterin cofactor -> diphosphate + Tungsten bispterin cofactor mono-guanine dinucleotide | cytosol | - | TD01GL003337 or (TD01GL001671 and TD01GL003337) | -
Tungsten bispterin guanine dinucleotide synthase | GTP + H+ + Tungsten bispterin cofactor mono-guanine dinucleotide -> diphosphate + Tungsten bispterin cofactor guanine dinucleotide | cytosol | - | TD01GL003337 or (TD01GL001671 and TD01GL003337) | -
Molybdenum cofactor synthase | molybdate + molybdopterin adenine dinucleotide + 2 H+ -> AMP + Cu2+ + H2O + Molybdenum cofactor | cytosol | - | TD01GL003338 | -
Bis-molybdenum cofactor synthase | molybdopterin adenine dinucleotide + Molybdenum cofactor -> AMP + bis(molybdenum cofactor) + Cu2+ | cytosol | - | TD01GL003338 | -
Bis-molybdopterin guanine dinucleotide synthase (single GDP) | bis(molybdenum cofactor) + GTP + H+ -> diphosphate + Bis-molybdopterin mono-guanine dinucleotide | cytosol | - | TD01GL003337 or (TD01GL001671 and TD01GL003337) | -
Bis-molybdopterin guanine dinucleotide synthase | GTP + H+ + Bis-molybdopterin mono-guanine dinucleotide -> diphosphate + Bis-molybdopterin guanine dinucleotide | cytosol | - | TD01GL003337 or (TD01GL001671 and TD01GL003337) | -
Molybdopterin guanine dinucleotide synthase | GTP + H+ + Molybdenum cofactor -> diphosphate + Molybdopterin guanine dinucleotide | cytosol | - | TD01GL003337 or (TD01GL001671 and TD01GL003337) | -
7-cyano-7-carbaguanine synthase | ammonium + ATP + 7-carboxy-7-deazaguanine -> preQ0 + ADP + H+ + phosphate + H2O | cytosol | 6.3.4.20 | TD01GL001692 | -
7-cyano-7-deazaguanine reductase | preQ0 + 2 NADPH + 3 H+ -> preQ1 + 2 NADP+ | cytosol | 1.7.1.13 | TD01GL001134 | -
Tyrosine lyase | NADPH + S-Adenosyl-L-methionine + L-tyrosine -> 5'-deoxyadenosine + P-Cresol + 2-iminoacetate + L-methionine + NADP+ + H+ | cytosol | 4.1.99.19 | TD01GL003670 | -
Molybdopterin synthase sulfurylase | ATP + H+ + MoaD Protein with carboxylate -> diphosphate + MoaD Protein with bound AMP | cytosol | - | TD01GL001192 | -
Cyclic pyranopterin monophosphate synthase | GTP + H2O -> diphosphate + Cyclic pyranopterin monophosphate | cytosol | 4.1.99.18 | TD01GL001672 and TD01GL002101 | -
Lipoyl(octanoyl) transferase | H+ + Octanoyl-ACP (n-C8:0ACP) -> Acyl carrier protein + Octanoate (protein bound) | cytosol | - | TD01GL001569 | -
Carboxy-S-adenosyl-L-methionine synthase | prephenate + S-Adenosyl-L-methionine -> 3-phenyl-2-oxopropanoate + H2O + Carboxy-S-adenosyl-L-methionine | cytosol | - | TD01GL002405 | -
NAD synthase (nh3) | ammonium + ATP + nicotinate adenine dinucleotide -> AMP + NAD+ + diphosphate + H+ | cytosol | 6.3.1.5, 6.3.5.1 | - | -